One subsystem of AGORA2 Escherichia coli BCE008 MS 13, a genome-scale metabolic model of Escherichia coli BCE008 MS 13, version 2.01: 185 reactions and 4 genes.

- 1-hydroxy S-ibuprofen-glucuronide + H2O -> 1-hydroxy S-ibuprofen + D-glucuronate + H+ in the cytosol. 1-hydroxy S-ibuprofen beta-glucuronidase, encoded by 1116471.3.1969_56.peg.
- 1-OH-midazolam-glucuronide + H2O -> 1-OH-midazolam + D-glucuronate in the cytosol. 1-OH-midazolam-glucuronide beta-glucuronidase, encoded by 1116471.3.1969_56.peg.
- 2-hydroxy-atorvastatin-acyl-glucuronide + H2O -> 2-hydroxy-atorvastatin-acid / ortho-hydroxy-atorvastatin acid + D-glucuronate + H+ in the cytosol. 2-hydroxy-atorvastatin-acyl-glucuronide beta-glucuronidase, encoded by 1116471.3.1969_56.peg.
- 2-hydroxy-atorvastatin-lactone-glucuronide + H2O -> 2-hydroxy-atorvastatin-lactone / ortho-hydroxy-atorvastatin lactone + D-glucuronate in the cytosol. 2-hydroxy-atorvastatin-lactone-glucuronide beta-glucuronidase, encoded by 1116471.3.1969_56.peg.
- 2-hydroxy S-ibuprofen-glucuronide + H2O -> 2-hydroxy-S-ibuprofen + D-glucuronate + H+ in the cytosol. 2-hydroxy-S-ibuprofen beta-glucuronidase, encoded by 1116471.3.1969_56.peg.
- 2-Hydroxy Carbamazepine Glucuronide + H2O -> 2-Hydroxycarbamazepine + D-glucuronate in the cytosol. 2-Hydroxy Carbamazepine Glucuronide beta-glucuronidase, encoded by 1116471.3.1969_56.peg.
- 2-Hydroxymetronidazole Glucuronide + H2O -> 2-Hydroxymetronidazole + D-glucuronate in the cytosol. 2-Hydroxymetronidazole Glucuronide beta-glucuronidase, encoded by 1116471.3.1969_56.peg.
- 3-hydroxy S-ibuprofen-glucuronide + H2O -> 3-hydroxy S-ibuprofen + D-glucuronate + H+ in the cytosol. 3-hydroxy S-ibuprofen beta-glucuronidase, encoded by 1116471.3.1969_56.peg.
- 3-Hydroxy Carbamazepine Glucuronide + H2O -> 3-Hydroxycarbamazepine + D-glucuronate in the cytosol. 3-Hydroxy Carbamazepine Glucuronide beta-glucuronidase, encoded by 1116471.3.1969_56.peg.
- 3-Hydroxydesloratadine Glucuronide + H2O -> 3-Hydroxydesloratadine + D-glucuronate in the cytosol. 3-Hydroxydesloratadine Glucuronide beta-glucuronidase, encoded by 1116471.3.1969_56.peg.
- 3-Hydroxy N-Desethylamiodarone Glucuronide (3-Hydroxy_MDEA_Glc) (M15) + H2O -> 3-Hydroxy N-Desethylamiodarone (3-Hydroxy_MDEA) (M8) + D-glucuronate in the cytosol. 3-Hydroxy N-Desethylamiodarone Glucuronide (3-Hydroxy_MDEA_Glc) (M15) beta-glucuronidase, encoded by 1116471.3.1969_56.peg.
- 3-Hydroxymorphinan O-Glucuronide + H2O -> 3-Hydroxymorphinan + D-glucuronate in the cytosol. 3-Hydroxymorphinan O-Glucuronide beta-glucuronidase, encoded by 1116471.3.1969_56.peg.
- 4-Dehydroxytempol 1-O-Glucuronide + H2O -> 4-Dehydroxytempol + D-glucuronate + H+ in the cytosol. 4-Dehydroxytempol 1-O-Glucuronide beta-glucuronidase, encoded by 1116471.3.1969_56.peg.
- 4-OH-midazolam-glucuronide + H2O -> 4-OH-midazolam + D-glucuronate in the cytosol. 4-OH-midazolam-glucuronide beta-glucuronidase, encoded by 1116471.3.1969_56.peg.
- 4-Hydroxydiclofenac Glucuronide + H2O -> 4-Hydroxydiclofenac + D-glucuronate + H+ in the cytosol. 4-Hydroxydiclofenac Glucuronide beta-glucuronidase, encoded by 1116471.3.1969_56.peg.
- 4-Hydroxybenzyl Ketoprofen Glucuronide + H2O -> 4-Hydroxybenzyl Ketoprofen + D-glucuronate + H+ in the cytosol. 4-Hydroxybenzyl Ketoprofen Glucuronide beta-glucuronidase, encoded by 1116471.3.1969_56.peg.
- 4-Hydroxy Levamisole Glucuronide + H2O -> 4-Hydroxy Levamisole (M1) + D-glucuronate in the cytosol. 4-Hydroxy Levamisole Glucuronide beta-glucuronidase, encoded by 1116471.3.1969_56.peg.
- 4-Hydroxymethamphetamine Glucuronide + H2O -> 4-Hydroxymethamphetamine + D-glucuronate + H+ in the cytosol. 4-Hydroxymethamphetamine Glucuronide beta-glucuronidase, encoded by 1116471.3.1969_56.peg.
- 4-Hydroxypropranolol Glucuronide + H2O -> 4-Hydroxypropanolol + D-glucuronate in the cytosol. 4-Hydroxypropranolol Glucuronide beta-glucuronidase, encoded by 1116471.3.1969_56.peg.
- 4-Hydroxy Triazolam Glucuronide + H2O -> 4-Hydroxytriazolam + D-glucuronate in the cytosol. 4-Hydroxy Triazolam Glucuronide beta-glucuronidase, encoded by 1116471.3.1969_56.peg.
- 4-Hydroxyvoriconazole Glucuronide + H2O -> 4-Hydroxyvoriconazole + D-glucuronate + H+ in the cytosol. 4-Hydroxyvoriconazole Glucuronide beta-glucuronidase, encoded by 1116471.3.1969_56.peg.
- 5,6-Dihydro-5-fluorouracil + NADP+ <-> 5-Fluorouracil + H+ + NADPH in the cytosol. Dihydrouracil Dehydrogenase (NADP) (5,6-dihydro-fluorouracil), encoded by 1116471.3.2617_36.peg.
- 5-hydroxy-fluvastatin-glucuronide + H2O -> 5-hydroxy-fluvastatin + D-glucuronate in the cytosol. 5-hydroxy-fluvastatin-glucuronide beta-glucuronidase, encoded by 1116471.3.1969_56.peg.
- 5-Hydroxy-Sulfapyridine-O-Glucuronide + H2O -> 5-Hydroxy-Sulfapyridine + D-glucuronate + H+ in the cytosol. 5-Hydroxy-Sulfapyridine-O-Glucuronide beta-glucuronidase, encoded by 1116471.3.1969_56.peg.
- 6-beta-OH-gliclazide-glucuronide + H2O -> 6-beta-OH-gliclazide + D-glucuronate in the cytosol. 6-beta-OH-gliclazide-glucuronide beta-glucuronidase, encoded by 1116471.3.1969_56.peg.
- 6-hydroxy-fluvastatin-glucuronide + H2O -> 6-hydroxy-fluvastatin + D-glucuronate in the cytosol. 6-hydroxy-fluvastatin-glucuronide beta-glucuronidase, encoded by 1116471.3.1969_56.peg.
- 7-beta-OH-gliclazide-glucuronide + H2O -> 7-beta-OH-gliclazide + D-glucuronate in the cytosol. 7-beta-OH-gliclazide beta-glucuronidase, encoded by 1116471.3.1969_56.peg.
- 7-hydroxy-Efavirenz Glucuronide + H2O -> 7-hydroxy-Efavirenz + D-glucuronate + H+ in the cytosol. 7-hydroxy-Efavirenz Glucuronide beta-glucuronidase, encoded by 1116471.3.1969_56.peg.
- 8,14-Dihydroxyefavirenz Glucuronide + H2O -> 8,14-Dihydroxyefavirenz + D-glucuronate + H+ in the cytosol. 8 14-Dihydroxyefavirenz Glucuronide beta-glucuronidase, encoded by 1116471.3.1969_56.peg.
- 8-hydroxy-Efavirenz Glucuronide + H2O -> 8-hydroxy-Efavirenz + D-glucuronate + H+ in the cytosol. 8-hydroxy-Efavirenz Glucuronide beta-glucuronidase, encoded by 1116471.3.1969_56.peg.
- 5-Aminosalicylic Acid (Mesalamine) + Acetyl-CoA -> N-Acetyl-5-Aminosalicylic Acid + CoA in the cytosol. 5-aminosalicylic acid acetylation, encoded by 1116471.3.1716_48.peg.
- Acetaminophen glucuronide + H2O -> acetaminophen/ paracetamol + D-glucuronate in the cytosol. Acetaminophen glucuronide beta-glucuronidase, encoded by 1116471.3.1969_56.peg.
- Acetaminophen Glucuronide + H2O -> acetaminophen/ paracetamol + D-glucuronate in the cytosol. Acetaminophen Glucuronide beta-glucuronidase, encoded by 1116471.3.1969_56.peg.
- Acetyl 4-Aminobenzoylglycine Glucuronide + H2O -> Acetyl 4-Aminobenzoylglycine + D-glucuronate in the cytosol. Acetyl 4-Aminobenzoylglycine Glucuronide beta-glucuronidase, encoded by 1116471.3.1969_56.peg.
- O2 [periplasm] + R788 (Fostamatinib) [periplasm] -> CO2 [periplasm] + H+ [cytosol] + phosphate [cytosol] + R406 [periplasm]. Glycerone Phosphate Phosphohydrolase (Fostamatinib), periplasmatic, no gene assigned.
- 4-Hydroxyalprazolam Glucuronide + H2O -> 4-Hydroxyalprazolam + D-glucuronate in the cytosol. 4-Hydroxyalprazolam Glucuronide beta-glucuronidase, encoded by 1116471.3.1969_56.peg.
- Alpha-Hydroxyalprazolam Glucuronide + H2O -> Alpha-Hydroxyalprazolam + D-glucuronate in the cytosol. Alpha-Hydroxyalprazolam Glucuronide beta-glucuronidase, encoded by 1116471.3.1969_56.peg.
- Desmethylalfentanil Glucuronide (AM14 Glucuronide) + H2O -> Desmethylalfentanil (AM14) + D-glucuronate + H+ in the cytosol. Desmethylalfentanil Glucuronide (AM14 Glucuronide) beta-glucuronidase, encoded by 1116471.3.1969_56.peg.
- AM1c-glucuronide (cyclosporine) + H2O -> AM1c (cyclosporine) + D-glucuronate in the cytosol. AM1c-glucuronide (cyclosporine) beta-glucuronidase, encoded by 1116471.3.1969_56.peg.
- N-(4-Hydroxyphenyl)Propanamide Glucuronide (AM5 Glucuronide) + H2O -> N-(4-Hydroxyphenyl)Propanamide (AM5) + D-glucuronate + H+ in the cytosol. N-(4-Hydroxyphenyl)Propanamide Glucuronide (AM5 Glucuronide) beta-glucuronidase, encoded by 1116471.3.1969_56.peg.
- Desmethylnoralfentanil Glucuronide (AM6 Glucuronide) + H2O -> Desmethylnoralfentanil (AM6) + D-glucuronate + H+ in the cytosol. Desmethylnoralfentanil Glucuronide (AM6 Glucuronide) beta-glucuronidase, encoded by 1116471.3.1969_56.peg.
- Carboxylamiodarone Glucuronide (M19) + H2O -> Carboxylamiodarone (M12) + D-glucuronate + H+ in the cytosol. Carboxylamiodarone Glucuronide (M19) beta-glucuronidase, encoded by 1116471.3.1969_56.peg.
- Amiodarone Glucuronide (M16) + H2O -> Amiodarone + D-glucuronate + H+ in the cytosol. Amiodarone Glucuronide (M16) beta-glucuronidase, encoded by 1116471.3.1969_56.peg.
- Amantadine M6 Glucuronide + H2O -> Oxidation Product Of M3 M6 + D-glucuronate in the cytosol. Amantadine M6 Glucuronide beta-glucuronidase, encoded by 1116471.3.1969_56.peg.
- 4-Aminobenzoylglycine Glucuronide + H2O -> 4-Aminobenzoylglycine + D-glucuronate in the cytosol. 4-Aminobenzoylglycine Glucuronide beta-glucuronidase, encoded by 1116471.3.1969_56.peg.
- atorvastatin-acyl-glucuronide / G2 -> atorvastatin-lactone + D-glucuronate in the cytosol. atorvastatin-acyl-glucuronide / G2 beta-glucuronidase, encoded by 1116471.3.1969_56.peg.
- atorvastatin-ether-glucuronide -G1 + 2 H2O -> atorvastatin-acid + 2 D-glucuronate in the cytosol. atorvastatin-ether-glucuronide -G1 beta-glucuronidase, encoded by 1116471.3.1969_56.peg.
- atorvastatin-lactone-ether-glucuronide / G3 + H2O -> atorvastatin-lactone + D-glucuronate in the cytosol. atorvastatin-lactone-ether-glucuronide / G3 beta-glucuronidase, encoded by 1116471.3.1969_56.peg.
- Bis-(P-Hydroxy-Phenyl)-Pyridyl-2-Methane Glucuronide + H2O -> (Bis-(P-Hydroxyphenyl)-Pyridyl-2-Methane + D-glucuronate + H+ in the cytosol. Bis-(P-Hydroxy-Phenyl)-Pyridyl-2-Methane Glucuronide beta-glucuronidase, encoded by 1116471.3.1969_56.peg.
- BILR M10 + H2O -> BILR 355 + D-glucuronate + H+ in the cytosol. BILR M10 beta-glucuronidase, encoded by 1116471.3.1969_56.peg.
- BILR M12 + H2O -> BILR M7 + D-glucuronate + H+ in the cytosol. BILR M12 beta-glucuronidase, encoded by 1116471.3.1969_56.peg.
- BILR M15 + H2O -> BILR M14 + D-glucuronate + H+ in the cytosol. BILR M15 beta-glucuronidase, encoded by 1116471.3.1969_56.peg.
- BILR M16 + H2O -> BILR 355 + D-glucuronate + H+ in the cytosol. BILR M16 beta-glucuronidase, encoded by 1116471.3.1969_56.peg.
- Bosentan Glucuronide + H2O -> Bosentan + D-glucuronate + H+ in the cytosol. Bosentan Glucuronide beta-glucuronidase, encoded by 1116471.3.1969_56.peg.
- Benzoic Acid Glucuronide + H2O -> benzoate + D-glucuronate + H+ in the cytosol. Benzoic Acid Glucuronide beta-glucuronidase, encoded by 1116471.3.1969_56.peg.
- Chloramphenicol [periplasm] + H+ [cytosol] + NADPH [cytosol] <-> H2O [cytosol] + NADP+ [cytosol] + Nitrosochloramphenicol [periplasm]. Chloramphenicol Microbiota nitroreduction, periplasmatic, no gene assigned.
- S-carboxy ibuprofen glucuronide + H2O -> S-carboxy ibuprofen + D-glucuronate + H+ in the cytosol. S-carboxy ibuprofen beta-glucuronidase, encoded by 1116471.3.1969_56.peg.
- Carbamazepine Glucuronide + H2O -> Carbamazepine + D-glucuronate in the cytosol. Carbamazepine Glucuronide beta-glucuronidase, encoded by 1116471.3.1969_56.peg.
- 4 H+ [cytosol] + 0.5 O2 [cytosol] + Ubiquinol-8 [cytosol] -> H2O [cytosol] + 4 H+ [periplasm] + Ubiquinone-8 [cytosol]. Cytochrome Cbb3 oxidase (Ubiquinol), periplasmatic, no gene assigned.
- CD6168 Glucuronide + H2O -> CD6168 + D-glucuronate + 2 H+ in the cytosol. CD6168 Glucuronide beta-glucuronidase, encoded by 1116471.3.1969_56.peg.
- Chloramphenicol 3-Glucuronide + H2O -> Chloramphenicol + D-glucuronate in the cytosol. Chloramphenicol 3-Glucuronide beta-glucuronidase, encoded by 1116471.3.1969_56.peg.
- Carboxycelecoxib Glucuronide + H2O -> Carboxycelecoxib + D-glucuronate + H+ in the cytosol. Carboxycelecoxib Glucuronide beta-glucuronidase, encoded by 1116471.3.1969_56.peg.
- Celecoxib Glucuronide + H2O -> Celecoxib + D-glucuronate in the cytosol. Celecoxib Glucuronide beta-glucuronidase, encoded by 1116471.3.1969_56.peg.
- Clopidogrel Acyl-Beta-D-Glucuronide + H2O -> Clopidogrel Carboxylic Acid + D-glucuronate in the cytosol. Clopidogrel Acyl-Beta-D-Glucuronide beta-glucuronidase, encoded by 1116471.3.1969_56.peg.
- cerivastatin-M1-glucuronide + H2O -> cerivastatin-M1 + D-glucuronate in the cytosol. cerivastatin-M1-glucuronide beta-glucuronidase, encoded by 1116471.3.1969_56.peg.
- cerivastatin-M23-glucuronide + H2O -> cerivastatin-M23 + D-glucuronate in the cytosol. cerivastatin-M23-glucuronide beta-glucuronidase, encoded by 1116471.3.1969_56.peg.
- Clonazepam [periplasm] + 3 H+ [cytosol] + 3 NADPH [cytosol] <-> 7-Aminoclonazepam [periplasm] + 2 H2O [cytosol] + 3 NADP+ [cytosol]. Clonazepam Microbiota nitroreduction, periplasmatic, no gene assigned.
- Deaminated Amiodarone Glucuronide (M14) + H2O -> Deaminated Amiodarone (M5) + D-glucuronate in the cytosol. Deaminated Amiodarone Glucuronide (M14) beta-glucuronidase, encoded by 1116471.3.1969_56.peg.
- Diclofenac Acyl Glucuronide + H2O -> Diclofenac + D-glucuronate + H+ in the cytosol. Diclofenac Acyl Glucuronide beta-glucuronidase, encoded by 1116471.3.1969_56.peg.
- Di-N-Desethylamiodarone Glucuronide Conjugate (DDEA_Glc) + H2O -> Di-N-Desethylamiodarone (DDEA) + D-glucuronate in the cytosol. Di-N-Desethylamiodarone Glucuronide Conjugate (DDEA_Glc) beta-glucuronidase, encoded by 1116471.3.1969_56.peg.
- Desmethylastemozole Glucuronide + H2O -> Desmethylastemizole + D-glucuronate in the cytosol. Desmethylastemozole Glucuronide beta-glucuronidase, encoded by 1116471.3.1969_56.peg.
- Digoxin 16-Glucuronide + H2O -> Digoxin + D-glucuronate + H+ in the cytosol. Digoxin 16-Glucuronide beta-glucuronidase, encoded by 1116471.3.1969_56.peg.
- Deleobuvir Glucuronide + H2O -> Deleobuvir + D-glucuronate + 2 H+ in the cytosol. Deleobuvir Glucuronide beta-glucuronidase, encoded by 1116471.3.1969_56.peg.
- Donepezil Metabolite M11 + H2O -> 6-O-Desmethyldonepezil + D-glucuronate in the cytosol. Donepezil Metabolite M11 beta-glucuronidase, encoded by 1116471.3.1969_56.peg.
- Donepezil Metabolite M12 + H2O -> 5-O-Desmethyl Donepezil + D-glucuronate in the cytosol. Donepezil Metabolite M12 beta-glucuronidase, encoded by 1116471.3.1969_56.peg.
- Donepezil Metabolite M13 + H2O -> Donepezil Metabolite M9 + D-glucuronate in the cytosol. Donepezil Metabolite M13 beta-glucuronidase, encoded by 1116471.3.1969_56.peg.
- Donepezil Metabolite M14 + H2O -> Donepezil Metabolite M9 + D-glucuronate in the cytosol. Donepezil Metabolite M14 beta-glucuronidase, encoded by 1116471.3.1969_56.peg.
- Etravarine Dihydroxylated Glucuronide + H2O -> Etravarine Dihydroxylated (M4, M5, M6) + D-glucuronate + H+ in the cytosol. Etravarine Dihydroxylated Glucuronide beta-glucuronidase, encoded by 1116471.3.1969_56.peg.
- Dihydroxyvoriconazole Glucuronide + H2O -> Dihydroxyvoriconazole + D-glucuronate + H+ in the cytosol. Dihydroxyvoriconazole Glucuronide beta-glucuronidase, encoded by 1116471.3.1969_56.peg.
- Dextrorphan O-Glucuronide + H2O -> Dextrorphan + D-glucuronate + H+ in the cytosol. Dextrorphan O-Glucuronide beta-glucuronidase, encoded by 1116471.3.1969_56.peg.
- Efavirenz Glucuronide + H2O -> Efavirenz + D-glucuronate + H+ in the cytosol. Efavirenz Glucuronide beta-glucuronidase, encoded by 1116471.3.1969_56.peg.
- Eltrombopag Glucuronide (M2) + H2O -> Eltrombopag + D-glucuronate + H+ in the cytosol. Eltrombopag Glucuronide (M2) beta-glucuronidase, encoded by 1116471.3.1969_56.peg.
- Eltrombopag M4 (Glucuronide Conjugate) + H2O -> D-glucuronate + H+ + Sb_Y (Intermediate Of M4) in the cytosol. Eltrombopag M4 (Glucuronide Conjugate) beta-glucuronidase, encoded by 1116471.3.1969_56.peg.
- 17beta-estradiol 3-glucosiduronic acid + H2O -> Estradiol c + D-glucuronate + H+ in the cytosol. Estradiol-17-glucuronide beta-glucuronidase, encoded by 1116471.3.1969_56.peg.
- 16-Glucuronide-estriol + H2O -> Estriol c + D-glucuronate + H+ in the cytosol. Estriol-16-glucuronide beta-glucuronidase, encoded by 1116471.3.1969_56.peg.
- estrone 3-glucosiduronic acid + H2O -> Estrone cytosol + D-glucuronate + H+ in the cytosol. Estrone-3-glucuronide beta-glucuronidase, encoded by 1116471.3.1969_56.peg.
- Ezetimibe Glucuronide + H2O -> Ezetimibe + D-glucuronate in the cytosol. Ezetimibe Glucuronide beta-glucuronidase, encoded by 1116471.3.1969_56.peg.
- 5-Fluorocytosine + H2O + H+ -> 5-Fluorouracil + Ammonium in the cytosol. Cytosine Deaminase (5-Fluorocytosine), encoded by 1116471.3.466.peg.
- 5-Fluorocytosine + H2O + H+ -> 5-Fluorouracil + Ammonium in the periplasm. Cytosine Deaminase (5-Fluorocytosine), periplasmatic, no gene assigned.
- fluvstatin-glucuronide + H2O -> fluvastatin + D-glucuronate in the cytosol. fluvstatin-glucuronide beta-glucuronidase, encoded by 1116471.3.1969_56.peg.
- des-isopropyl-dihydro-fluvastatin-tetranor-glucuronide + H2O -> des-isopropyl-dihydro-fluvastatin-tetranor + D-glucuronate in the cytosol. des-isopropyl-dihydro-fluvastatin-tetranor-glucuronide beta-glucuronidase, encoded by 1116471.3.1969_56.peg.
- Galantamine Glucuronide + H2O -> D-glucuronate + Galantamine in the cytosol. Galantamine Glucuronide beta-glucuronidase, encoded by 1116471.3.1969_56.peg.
- Gemfibrozil 1-O-Beta-Glucuronide + H2O -> D-glucuronate + Gemfibrozil + H+ in the cytosol. Gemfibrozil 1-O-Beta-Glucuronide beta-glucuronidase, encoded by 1116471.3.1969_56.peg.
- M3 Glucuronide + H2O -> D-glucuronate + Gemfibrozil M3 (Benzoic Acid Metabolite) + H+ in the cytosol. M3 Glucuronide beta-glucuronidase, encoded by 1116471.3.1969_56.peg.
- M2 Glucuronide + H2O -> D-glucuronate + Gemfibrozil M2 (Benzyl Alcohol Metabolite) + H+ in the cytosol. M2 Glucuronide beta-glucuronidase, encoded by 1116471.3.1969_56.peg.
- M1 Glucuronide + H2O -> D-glucuronate + Gemfibrozil M1 (4-Ring Hydroxylated Metabolite) + H+ in the cytosol. M1 Glucuronide beta-glucuronidase, encoded by 1116471.3.1969_56.peg.
- glucuronide-thiomethyl-acetaminophen conjugate + H2O -> D-glucuronate + thiomethyl-conjugate-acetaminophen in the cytosol. glucuronide-thiomethyl-acetaminophen conjugate beta-glucuronidase, encoded by 1116471.3.1969_56.peg.
- ATP [cytosol] + H2O [cytosol] + potassium [periplasm] -> ADP [cytosol] + H+ [periplasm] + potassium [cytosol] + phosphate [cytosol]. H+/K+ Gastric/Non-Gastric P-ATPase And ABC ATPase, periplasmatic (EC 3.6.3.10, 3.6.3.12), no gene assigned.
- H2O + Hesperetin 3,7-Diglucuronide -> D-glucuronate + Hesperetin 7-O-Glucuronide (Aglycone Of Hesperidin) in the cytosol. Hesperetin 3 7-Diglucuronide beta-glucuronidase, encoded by 1116471.3.1969_56.peg.
- H2O + Hesperetin 7-O-Glucuronide (Aglycone Of Hesperidin) -> D-glucuronate + Hesperetin in the cytosol. Hesperetin 7-O-Glucuronide (Aglycone Of Hesperidin) beta-glucuronidase, encoded by 1116471.3.1969_56.peg.
- H2O + Hesperetin 3,7-Diglucuronide -> D-glucuronate + Hesperetin 3-O-Glucuronide (Aglycone Of Hesperidin) in the cytosol. Hesperetin 3 7-Diglucuronide beta-glucuronidase, encoded by 1116471.3.1969_56.peg.
- H2O + Hesperetin 3-O-Glucuronide (Aglycone Of Hesperidin) -> D-glucuronate + Hesperetin in the cytosol. Hesperetin 3-O-Glucuronide (Aglycone Of Hesperidin) beta-glucuronidase, encoded by 1116471.3.1969_56.peg.
- H2O + Hesperetin 3-O-Glucuronide 7-Sulfate -> D-glucuronate + H+ + Hesperetin 7-O-Sulfate in the cytosol. Hesperetin 3-O-Glucuronide 7-Sulfate beta-glucuronidase, encoded by 1116471.3.1969_56.peg.
- H2O + Hesperetin 7-O-Glucuronide 3-Sulfate -> D-glucuronate + H+ + Hesperetin 3-O-Sulfate in the cytosol. Hesperetin 7-O-Glucuronide 3-Sulfate beta-glucuronidase, encoded by 1116471.3.1969_56.peg.
- H2O + ibuprofen acyl glucuronide -> D-glucuronate + H+ + ibuprofen-S in the cytosol. ibuprofen acyl glucuronide beta-glucuronidase, encoded by 1116471.3.1969_56.peg.
- H2O + Indomethacin Glucuronide -> D-glucuronate + H+ + Indomethacin in the cytosol. Indomethacin Glucuronide beta-glucuronidase, encoded by 1116471.3.1969_56.peg.
- H2O + Indanyl Glucuronide M1 -> D-glucuronate + H+ + Indinavir in the cytosol. Indanyl Glucuronide M1 beta-glucuronidase, encoded by 1116471.3.1969_56.peg.
- Acetyl-CoA + Isoniazid <-> N-Acetylisoniazid + CoA in the cytosol. 5-aminosalicylic acid acetylation, encoded by 1116471.3.1716_48.peg.
- H2O + Isosorbide 5-Mononitrate 2-Beta-D-Glucuronide -> D-glucuronate + Isosorbide 5-Mononitrate in the cytosol. Isosorbide 5-Mononitrate 2-Beta-D-Glucuronide beta-glucuronidase, encoded by 1116471.3.1969_56.peg.
- H2O + Ketoprofen Glucuronide -> D-glucuronate + H+ + Ketoprofen (2-(3-Benzoylphenyl)Propionic Acid) in the cytosol. Ketoprofen Glucuronide beta-glucuronidase, encoded by 1116471.3.1969_56.peg.
- H2O + Losartan-N1-glucuronide -> D-glucuronate + H+ + Losartan in the cytosol. Losartan-N1-glucuronide beta-glucuronidase, encoded by 1116471.3.1969_56.peg.
- H2O + Losartan-M4 (glucuronide derivative) -> D-glucuronate + H+ + Losartan-E3174/ losartan-M6 in the cytosol. Losartan-M4 (glucuronide derivative) beta-glucuronidase, encoded by 1116471.3.1969_56.peg.
- H2O + Losartan-N2-glucuronide / Losartan-M7 -> D-glucuronate + H+ + Losartan in the cytosol. Losartan-N2-glucuronide / Losartan-M7 beta-glucuronidase, encoded by 1116471.3.1969_56.peg.
- H2O + Midazolam-Glucuronide -> D-glucuronate + H+ + Midazolam in the cytosol. Midazolam-glucuronide beta-glucuronidase, encoded by 1116471.3.1969_56.peg.
- H2O + Midazolam Glucuronide -> D-glucuronate + Midazolam in the cytosol. Midazolam Glucuronide beta-glucuronidase, encoded by 1116471.3.1969_56.peg.
- H2O + Misonidazole Glucuronide -> D-glucuronate + Misonidazole in the cytosol. Misonidazole Glucuronide beta-glucuronidase, encoded by 1116471.3.1969_56.peg.
- H2O + Morphine 3-Glucuronide -> D-glucuronate + H+ + Morphine in the cytosol. Morphine 3-Glucuronide beta-glucuronidase, encoded by 1116471.3.1969_56.peg.
- H2O + Morphine 6-Glucuronide -> D-glucuronate + H+ + Morphine in the cytosol. Morphine 6-Glucuronide beta-glucuronidase, encoded by 1116471.3.1969_56.peg.
- H2O + Metronidazole Beta-D-Glucuronide -> D-glucuronate + Metronidazole in the cytosol. Metronidazole Beta-D-Glucuronide beta-glucuronidase, encoded by 1116471.3.1969_56.peg.
- H2O + Nisoldipine (M5) Glucuronide -> D-glucuronate + H+ + Nisoldipine (M5) in the cytosol. Nisoldipine (M5) Glucuronide beta-glucuronidase, encoded by 1116471.3.1969_56.peg.
- H2O + H+ + Norverapamil Glucuronide -> D-glucuronate + Norverapamil in the cytosol. Norverapamil Glucuronide beta-glucuronidase, encoded by 1116471.3.1969_56.peg.
- Norverapamil [cytosol] -> Norverapamil [periplasm]. beta-glucuronidase reaction product export Norverapamil, periplasmatic, no gene assigned.
- 3 H+ [periplasm] + 3 NADPH [cytosol] + Nitrazepam, Benzalin, Neozepam [periplasm] <-> 7-Amino Nitrozepam [periplasm] + 2 H2O [periplasm] + 3 NADP+ [cytosol]. Nitrazepam Microbiota nitroreduction, periplasmatic, no gene assigned.
- N-Hydroxylated Phenacetin Glucuronide + H2O -> N-Hydroxylated Phenacetin + D-glucuronate in the cytosol. N-Hydroxylated Phenacetin Glucuronide beta-glucuronidase, encoded by 1116471.3.1969_56.peg.
- H2O + O-Desmethylepigalantamine Glucuronide -> D-glucuronate + O-Desmethylepigalantamine in the cytosol. O-Desmethylepigalantamine Glucuronide beta-glucuronidase, encoded by 1116471.3.1969_56.peg.
- H2O + O-Desmethylgalantamine Glucuronide -> D-glucuronate + O-Desmethylgalantamine in the cytosol. O-Desmethylgalantamine Glucuronide beta-glucuronidase, encoded by 1116471.3.1969_56.peg.
- H2O + Etravarine Monohydroxylated Glucuronide (M7) -> D-glucuronate + H+ + Etravarine Monohydroxylated (M1, M2, M3) in the cytosol. Etravarine Monohydroxylated Glucuronide (M7) beta-glucuronidase, encoded by 1116471.3.1969_56.peg.
- H2O + Phenobarbital O-Glucuronide -> D-glucuronate + P-Hydroxyphenobarbital in the cytosol. Phenobarbital O-Glucuronide beta-glucuronidase, encoded by 1116471.3.1969_56.peg.
- H2O + 3-(3-Hydroxyphenyl)Propionate Glucuronide -> D-glucuronate + p-hydroxyphenylpropionic acid in the cytosol. 3-(3-Hydroxyphenyl)Propionate Glucuronide beta-glucuronidase, encoded by 1116471.3.1969_56.peg.
- H2O + Phenacetin Glucuronide -> N-Hydroxylated Phenacetin + D-glucuronate in the cytosol. Phenacetin Glucuronide beta-glucuronidase, encoded by 1116471.3.1969_56.peg.
- H2O + Probenecid Acyl Beta-D-Glucuronide -> D-glucuronate + H+ + Probenecid in the cytosol. Probenecid Acyl Beta-D-Glucuronide beta-glucuronidase, encoded by 1116471.3.1969_56.peg.
- H2O + Prontosil Glucuronide -> D-glucuronate + Prontosil in the cytosol. Prontosil Glucuronide beta-glucuronidase, encoded by 1116471.3.1969_56.peg.
- H2O + Propranolol Glucuronide -> D-glucuronate + Propranolol in the cytosol. Propranolol Glucuronide beta-glucuronidase, encoded by 1116471.3.1969_56.peg.
- H2O + Paroxetine Mii Glucuronide -> D-glucuronate + H+ + Paroxetine Mii in the cytosol. Paroxetine Mii Glucuronide beta-glucuronidase, encoded by 1116471.3.1969_56.peg.
- H2O + Paroxetine Mi Glucuronide -> D-glucuronate + H+ + Paroxetine Mi in the cytosol. Paroxetine Mi Glucuronide beta-glucuronidase, encoded by 1116471.3.1969_56.peg.
- 2 H2O + pitavastatin-glucuronide -> 2 D-glucuronate + 2 H+ + pitavastatin in the cytosol. pitavastatin-glucuronide beta-glucuronidase, encoded by 1116471.3.1969_56.peg.
- H2O + pravastatin glucuronide -> D-glucuronate + pravastatin in the cytosol. pravastatin glucuronide beta-glucuronidase, encoded by 1116471.3.1969_56.peg.
- H2O + Lactam N-Glucuronide Of R406 -> D-glucuronate + H+ + R406 in the cytosol. Lactam N-Glucuronide Of R406 beta-glucuronidase, encoded by 1116471.3.1969_56.peg.
- H2O + Glucuronide R529 -> D-glucuronate + H+ + R529 in the cytosol. Glucuronide R529 beta-glucuronidase, encoded by 1116471.3.1969_56.peg.
- H2O + regorafenib-N-ß-glucuronide -> D-glucuronate + H+ + Regorafenib in the cytosol. Regorafenib-glucuronide beta-glucuronidase, encoded by 1116471.3.1969_56.peg.
- H2O + Repaglinide Acyl-Beta-D-Glucuronide -> D-glucuronate + H+ + Repaglinide in the cytosol. Repaglinide Acyl-Beta-D-Glucuronide beta-glucuronidase, encoded by 1116471.3.1969_56.peg.
- H2O + SKF 104557 Carbamyl Glucuronide -> CO2 + D-glucuronate + H+ + SKF 104557 (N-Despropyl Ropinirole) in the cytosol. SKF 104557 Carbamyl Glucuronide beta-glucuronidase, encoded by 1116471.3.1969_56.peg.
- H2O + SKF 96990 Glucuronide -> D-glucuronate + SKF 96990 in the cytosol. SKF 96990 Glucuronide beta-glucuronidase, encoded by 1116471.3.1969_56.peg.
- H2O + SKF 89124 Glucuronide -> D-glucuronate + Hydroxy Ropinirole in the cytosol. SKF 89124 Glucuronide beta-glucuronidase, encoded by 1116471.3.1969_56.peg.
- 2 H2O + rosuvastatin-glucuronide -> 2 D-glucuronate + 2 H+ + rosuvastatin in the cytosol. rosuvastatin-glucuronide beta-glucuronidase, encoded by 1116471.3.1969_56.peg.
- R-6-Hydroxywarfarin Glucuronate + H2O -> R-6-Hydroxywarfarin + D-glucuronate + 2 H+ in the cytosol. R-6-Hydroxywarfarin Glucuronate beta-glucuronidase, encoded by 1116471.3.1969_56.peg.
- R-7-Hydroxy Warfarin Glucuronate + H2O -> R-7-Hydroxywarfarin + D-glucuronate + 2 H+ in the cytosol. R-7-Hydroxy Warfarin Glucuronate beta-glucuronidase, encoded by 1116471.3.1969_56.peg.
- R-8-Hydroxywarfarin Glucuronate + H2O -> R-8-Hydroxywarfarin + D-glucuronate + 2 H+ in the cytosol. R-8-Hydroxywarfarin Glucuronate beta-glucuronidase, encoded by 1116471.3.1969_56.peg.
- H2O + SCH 488128 -> Ezetimibe + D-glucuronate in the cytosol. SCH 488128 beta-glucuronidase, encoded by 1116471.3.1969_56.peg.
- H2O + SCH 57871 Glucuronide -> D-glucuronate + SCH 57871 in the cytosol. SCH 57871 Glucuronide beta-glucuronidase, encoded by 1116471.3.1969_56.peg.
- 2-Demethylmenaquinol 8 [cytosol] + selenate [periplasm] -> 2-Demethylmenaquinone 8 [cytosol] + H2O [periplasm] + selenite [periplasm]. Selenate reductase (2-demethylmenaquinone), periplasmatic, no gene assigned.
- Menaquinol 8 [cytosol] + selenate [periplasm] -> H2O [periplasm] + Menaquinone 8 [cytosol] + selenite [periplasm]. Selenate reductase (Menaquinol), periplasmatic, no gene assigned.
- H2O + Nw 1689 Acyl Glucuronide -> D-glucuronate + H+ + Nw 1689 (N-Dealkylated Safinamide) in the cytosol. Nw 1689 Acyl Glucuronide beta-glucuronidase, encoded by 1116471.3.1969_56.peg.
- H2O + Sulfathiazole Glucuronide -> D-glucuronate + Sulfathiazole in the cytosol. Sulfathiazole Glucuronide beta-glucuronidase, encoded by 1116471.3.1969_56.peg.
- H2O + simvastatin-acyl-glucuronide -> D-glucuronate + H+ + simvastatin dihydroxy acid form in the cytosol. simvastatin-acyl-glucuronide beta-glucuronidase, encoded by 1116471.3.1969_56.peg.
- H2O + 2-Sulfamoylacetylphenol Glucuronide -> D-glucuronate + H+ + 2-Sulfamoylacetylphenol in the cytosol. 2-Sulfamoylacetylphenol Glucuronide beta-glucuronidase, encoded by 1116471.3.1969_56.peg.
- H2O + SN38 glucuronide -> D-glucuronate + H+ + SN-38 in the cytosol. SN38 glucuronide beta-glucuronidase, encoded by 1116471.3.1969_56.peg.
- H2O + Sulfinpyrazone Glucuronide -> D-glucuronate + Sulfinpyrazone in the cytosol. Sulfinpyrazone Glucuronide beta-glucuronidase, encoded by 1116471.3.1969_56.peg.
- H2O + Sulfinpyrazone Sulfone Glucuronide -> D-glucuronate + Sulfinpyrazone Sulfone in the cytosol. Sulfinpyrazone Sulfone Glucuronide beta-glucuronidase, encoded by 1116471.3.1969_56.peg.
- H2O + Sitagliptin M3 (Ether Glucuronide Conjugate Of A Hydroxylated Derivative) -> D-glucuronate + Sitagliptin in the cytosol. Sitagliptin M3 (Ether Glucuronide Conjugate Of A Hydroxylated Derivative) beta-glucuronidase, encoded by 1116471.3.1969_56.peg.
- H2O + H+ + Sitagliptin M4 (N-Carbomyl Glucuronide Conjugate) -> CO2 + D-glucuronate + Sitagliptin in the cytosol. Sitagliptin M4 (N-Carbomyl Glucuronide Conjugate) beta-glucuronidase, encoded by 1116471.3.1969_56.peg.
- S-4-Hydroxywarfarin Glucuronate + H2O -> S-4-Hydroxywarfarin + D-glucuronate + 2 H+ in the cytosol. S-4-Hydroxywarfarin Glucuronate beta-glucuronidase, encoded by 1116471.3.1969_56.peg.
- S-6-Hydroxywarfarin Glucuronate + H2O -> S-6-Hydroxywarfarin + D-glucuronate + 2 H+ in the cytosol. S-6-Hydroxywarfarin Glucuronate beta-glucuronidase, encoded by 1116471.3.1969_56.peg.
- H2O + N-(2-Methyl-3-Chlorophenyl)-Anthranilic Acid -> D-glucuronate + H+ + Tolfenamic Acid in the cytosol. N-(2-Methyl-3-Chlorophenyl)-Anthranilic Acid beta-glucuronidase, encoded by 1116471.3.1969_56.peg.
- H2O + Troglitazone Glucuronide -> D-glucuronate + Troglitazone in the cytosol. Troglitazone Glucuronide beta-glucuronidase, encoded by 1116471.3.1969_56.peg.
- 2 H+ [periplasm] + NADH [cytosol] + NADP+ [cytosol] -> 2 H+ [cytosol] + NAD+ [cytosol] + NADPH [cytosol]. NAD(P) transhydrogenase, periplasmatic (EC 1.6.1.1), no gene assigned.
- H2O + N-(2-Hydroxymethyl-3-Chlorophenyl)-Anthranilic Acid -> D-glucuronate + H+ + Tolfenamic Acid 2 in the cytosol. N-(2-Hydroxymethyl-3-Chlorophenyl)-Anthranilic Acid beta-glucuronidase, encoded by 1116471.3.1969_56.peg.
- H2O + N-(2-Hydroxymethyl-3-Chloro-4-Hydroxyphenyl)-Anthranilic Acid -> D-glucuronate + H+ + Tolfenamic Acid 2A in the cytosol. N-(2-Hydroxymethyl-3-Chloro-4-Hydroxyphenyl)-Anthranilic Acid beta-glucuronidase, encoded by 1116471.3.1969_56.peg.
- H2O + N-(2-Formyl-3-Chlorophenyl) Anthranilic Acid -> D-glucuronate + H+ + Tolfenamic Acid 3 in the cytosol. N-(2-Formyl-3-Chlorophenyl) Anthranilic Acid beta-glucuronidase, encoded by 1116471.3.1969_56.peg.
- H2O + Tolfenamic Acid M4A -> D-glucuronate + H+ + Tolfenamic Acid 1A in the cytosol. Tolfenamic Acid M4A beta-glucuronidase, encoded by 1116471.3.1969_56.peg.
- H2O + N-(2-Methyl-3- Chloro-4-Hydroxyphenyl)-Anthranilic Acid -> D-glucuronate + H+ + Tolfenamic Acid 1A in the cytosol. N-(2-Methyl-3- Chloro-4-Hydroxyphenyl)-Anthranilic Acid beta-glucuronidase, encoded by 1116471.3.1969_56.peg.
- H2O + Tolfenamic Acid M5A -> D-glucuronate + Tolfenamic Acid 1B in the cytosol. Tolfenamic Acid M5A beta-glucuronidase, encoded by 1116471.3.1969_56.peg.
- H2O + Tolfenamic Acid M5B -> D-glucuronate + N-(2-Methyl-3-Chloro-5-Hydroxyphenyl)-Anthranilic Acid in the cytosol. Tolfenamic Acid M5B beta-glucuronidase, encoded by 1116471.3.1969_56.peg.
- H2O + N-(2-Methyl-3-Chloro-5-Hydroxyphenyl)-Anthranilic Acid -> D-glucuronate + H+ + Tolfenamic Acid 1B in the cytosol. N-(2-Methyl-3-Chloro-5-Hydroxyphenyl)-Anthranilic Acid beta-glucuronidase, encoded by 1116471.3.1969_56.peg.
- H2O + N-(2-Carboxy-3-Chlorophenyl)-Anthranilic Acid -> D-glucuronate + H+ + Tolfenamic Acid 4 in the cytosol. N-(2-Carboxy-3-Chlorophenyl)-Anthranilic Acid beta-glucuronidase, encoded by 1116471.3.1969_56.peg.
- H2O + N-(2-Methyl-3-Chloro-4-Metoxyphenyl)-Anthranilic Acid -> D-glucuronate + H+ + Tolfenamic Acid 1X in the cytosol. N-(2-Methyl-3-Chloro-4-Metoxyphenyl)-Anthranilic Acid beta-glucuronidase, encoded by 1116471.3.1969_56.peg.
- H2O + Telmisartan Glucuronide -> D-glucuronate + H+ + Telmisartan in the cytosol. Telmisartan Glucuronide beta-glucuronidase, encoded by 1116471.3.1969_56.peg.
- H2O + Tolcapone N-Acetyl Amino Glucuronide -> D-glucuronate + Tolcapone N-Acetyl Amino Metabolite in the cytosol. Tolcapone N-Acetyl Amino Glucuronide beta-glucuronidase, encoded by 1116471.3.1969_56.peg.
- H2O + Tolcapone Amine Glucuronide -> D-glucuronate + Tolcapone Amine Derivative in the cytosol. Tolcapone Amine Glucuronide beta-glucuronidase, encoded by 1116471.3.1969_56.peg.
- H2O + Tolcapone 3-Beta-D-Glucuronide -> D-glucuronate + Tolcapone in the cytosol. Tolcapone 3-Beta-D-Glucuronide beta-glucuronidase, encoded by 1116471.3.1969_56.peg.
- H2O + Tempol 1-O-Glucuronide And 4-O-Glucoside -> D-glucuronate + H+ + Tempol 4-O-Glucoside in the cytosol. Tempol 1-O-Glucuronide And 4-O-Glucoside beta-glucuronidase, encoded by 1116471.3.1969_56.peg.
- H2O + Tempol 4-O-Glucuronide -> D-glucuronate + H+ + Tempol Hydroxylamine in the cytosol. Tempol 4-O-Glucuronide beta-glucuronidase, encoded by 1116471.3.1969_56.peg.
- H2O + thiomethyl-sulphoxide-acetaminophen-glucuronide -> D-glucuronate + thiomethyl-sulphoxide-conjugate-acetaminophen in the cytosol. thiomethyl-sulphoxide-acetaminophen-glucuronide beta-glucuronidase, encoded by 1116471.3.1969_56.peg.
- 2 S-Adenosyl-L-homocysteine + Eltrombopag M3 (Glucuronide Conjugate) + 4 H+ + 2 NADH -> 2 S-Adenosyl-L-methionine + D-glucuronate + 2 NAD+ + Sb-611855 (Intermediate Of M3) in the cytosol. Eltrombopag M3 (Glucuronide Conjugate) beta-glucuronidase, encoded by 1116471.3.1969_56.peg.
- S-Adenosyl-L-methionine + glucuronide-conjugate of 3-methoxy-acetaminophen + H2O -> 3-methoxy-acetaminophen + S-Adenosyl-L-homocysteine + D-glucuronate + H+ in the cytosol. glucuronide-conjugate of 3-methoxy-acetaminophen beta-glucuronidase, encoded by 1116471.3.1969_56.peg.

Subsystem: Drug metabolism